One subsystem of blankName (saracardoso/Metabolic_Models), a genome-scale metabolic model of Homo sapiens: 29 reactions and 29 genes.

1. MAR04351, EC 5.3.1.6
   ribose-5-phosphate ⇌ ribulose-5-phosphate  (endoplasmic reticulum)
   Genes: RPIA
   Evidence: PMID 14690456, 14988808, 15234337, 2843500

2. MAR04354, EC 5.4.2.2, 5.4.2.7
   ribose-1-phosphate ⇌ ribose-5-phosphate  (cytosol)
   Genes: PGM1 or PGM2
   Evidence: PMID 14953458, 3023765, 5769188, 8050998

3. MAR04052, EC 2.7.6.1
   ATP + ribose-5-phosphate → AMP + H+ + PRPP  (cytosol)
   Genes: PRPS2 or PRPS1 or PRPS1L1
   Evidence: PMID 11101685, 7572345

4. MAR04350, EC 2.7.1.15
   ADP + H+ + ribose-5-phosphate ⇌ ATP + ribose  (cytosol)
   Genes: BABAM2 or RBKS
   Evidence: PMID 13295274, 17618002

5. MAR04841, EC 1.2.1.5
   H+ + NADH + ribose ⇌ NAD+ + ribitol  (cytosol)
   Genes: ALDH3B1 or ALDH3A1 or ALDH3B2 or ALDH1A3
   Evidence: PMID 15234337

6. MAR04352, EC 5.3.1.6
   ribose-5-phosphate ⇌ ribulose-5-phosphate  (cytosol)
   Genes: RPIA
   Evidence: PMID 14690456, 14988808, 15234337, 2843500

7. Ribulose 5-Phosphate 3-Epimerase, EC 5.1.3.1
   2 ribulose-5-phosphate ⇌ 2 D-xylulose-5-phosphate  (cytosol)
   Genes: RPE
   Evidence: PMID 4382012, 13575411

8. MAR04404, EC 2.2.1.1
   D-xylulose-5-phosphate + erythrose-4-phosphate ⇌ fructose-6-phosphate + GAP  (cytosol)
   Genes: TKTL1 or TKTL2 or TKT
   Evidence: PMID 234468, 2495942, 2843500, 3089282, 5141430, 7115375, 7154948, 9924800

9. MAR04565, EC 2.2.1.2
   GAP + sedoheptulose-7-phosphate ⇌ erythrose-4-phosphate + fructose-6-phosphate  (cytosol)
   Genes: TALDO1
   Evidence: PMID 8549825

10. MAR04398, EC 4.1.2.4
   2-deoxy-D-ribose-5-phosphate ⇌ acetaldehyde + GAP  (cytosol)
   Genes: DERA
   Evidence: PMID 4989681, 9226884

11. MAR04501, EC 2.2.1.1
   D-xylulose-5-phosphate + ribose-5-phosphate ⇌ GAP + sedoheptulose-7-phosphate  (cytosol)
   Genes: TKTL1 or TKTL2 or TKT
   Evidence: PMID 13385248, 2495942

12. MAR04567, EC 2.7.1.11
   ADP + H+ + sedoheptulose-1,7-bisphosphate ⇌ ATP + sedoheptulose-7-phosphate  (cytosol)
   Genes: PFKP or PFKL or PFKM
   Evidence: PMID 4084320, 4272358

13. MAR04568, EC 2.7.1.11
   H+ + sedoheptulose-1,7-bisphosphate + UDP ⇌ sedoheptulose-7-phosphate + UTP  (cytosol)
   Genes: PFKP or PFKL or PFKM
   Evidence: PMID 11945275

14. MAR04477, EC 5.1.3.1
   D-xylulose-5-phosphate → ribulose-5-phosphate  (cytosol)
   Genes: RPE or RPEL1
   Evidence: PMID 15234337, 234468, 2843500 Closed in the default model.

15. MAR04710, EC 5.4.2.7
   2-deoxy-D-ribose-1-phosphate ⇌ 2-deoxy-D-ribose-5-phosphate  (cytosol)
   Genes: PGM2 or ST20
   Evidence: PMID 3023765

16. MAR08074, EC 2.7.1.15
   ATP + deoxyribose → 2-deoxy-D-ribose-5-phosphate + ADP + H+  (cytosol)
   Genes: BABAM2 or RBKS Closed in the default model.

17. L-Arabinitol 4-Dehydrogenase, EC 3.1.1.4
   NAD+ + D-Arabitol ⇌ H+ + L-xylulose + NADH  (cytosol)
   Evidence: PMID 16435225

18. Hydrolysis of Glycylphenylalanine
   H2O + Glycyl-Phenylalanine → glycine + phenylalanine  (cytosol) Closed in the default model.

19. MAR04304, EC 1.1.1.49
   glucose-6-phosphate + NADP+ → glucono-1,5-lactone-6-phosphate + H+ + NADPH  (endoplasmic reticulum)
   Genes: G6PD
   Evidence: PMID 15774558, 16756494, 2753047, 4169027

20. MAR04623, EC 3.1.1.31
   glucono-1,5-lactone-6-phosphate + H2O → 6-phospho-D-gluconate + H+  (endoplasmic reticulum)
   Genes: H6PD or PGLS
   Evidence: PMID 3858849, 3932573, 6852020, 971315

21. MAR04473, EC 1.1.1.44
   6-phospho-D-gluconate + NADP+ → CO2 + NADPH + ribulose-5-phosphate  (endoplasmic reticulum)
   Genes: PGD
   Evidence: PMID 12398160, 1504088, 15558954, 16756494, 2753047, 3943305, 6212636, 7194116, 7225115, 7623792

22. MAR08653, EC 3.1.1.31
   glucono-1,5-lactone-6-phosphate + H+ + NADH ⇌ glucose-6-phosphate + NAD+  (endoplasmic reticulum)
   Genes: H6PD or PGLS

23. MAR04306, EC 1.1.1.49
   glucono-1,5-lactone-6-phosphate + H+ + NADPH ⇌ glucose-6-phosphate + NADP+  (cytosol)
   Genes: G6PD
   Evidence: PMID 15774558, 16756494, 2753047, 4169027

24. Glucose 6-Phosphate Dehydrogenase
   3 glucose-6-phosphate + 3 NADP+ → 3 glucono-1,5-lactone-6-phosphate + 3 H+ + 3 NADPH  (cytosol)
   Genes: G6PD
   Evidence: PMID 4382012, 13575411

25. MAR04625, EC 3.1.1.31
   glucono-1,5-lactone-6-phosphate + H2O → 6-phospho-D-gluconate + H+  (cytosol)
   Genes: H6PD or PGLS
   Evidence: PMID 3858849, 3932573, 6852020, 971315

26. MAR04474, EC 1.1.1.44
   6-phospho-D-gluconate + NADP+ → CO2 + NADPH + ribulose-5-phosphate  (cytosol)
   Genes: PGD
   Evidence: PMID 12398160, 1504088, 15558954, 16756494, 2753047, 3943305, 6212636, 7194116, 7225115, 7623792

27. MAR04476, EC 2.3.1.57
   6-phospho-D-gluconate + ADP + H+ ⇌ ATP + D-gluconic acid  (cytosol)
   Genes: SAT1 or SAT2
   Evidence: PMID 10978316

28. Phosphogluconate Dehydrogenase, EC 1.1.1.44
   3 6-phospho-D-gluconate + 3 NADP+ → 3 CO2 + 3 NADPH + 3 ribulose-5-phosphate  (cytosol)
   Genes: PGD
   Evidence: PMID 4382012, 13575411

29. 6-Phosphogluconolactonase, EC 3.1.1.31
   3 glucono-1,5-lactone-6-phosphate + 3 H2O → 3 6-phospho-D-gluconate + 3 H+  (cytosol)
   Genes: PGLS
   Evidence: PMID 4382012, 13575411

Subsystem: Pentose phosphate pathway